Lactobacillus_reuteri_CF48_3A_ (opencobra/cobratoolbox): Pyrimidine synthesis
Organism: Limosilactobacillus reuteri CF48-3A
25 reactions and 15 genes.

- 2 ATP + L-glutamine + H2O + Bicarbonate -> 2 ADP + Carbamoyl phosphate + L-glutamate(1-) + 2 H+ + phosphate in the cytosol. Carbamoyl-Phosphate Synthase (Glutamine-Hydrolysing) (EC 6.3.5.5), encoded by (525341.3.peg.1309 and 525341.3.peg.1310) or (525341.3.peg.288 and 525341.3.peg.289).
- L-aspartate(1-) + Carbamoyl phosphate -> N-Carbamoyl-L-aspartate + H+ + phosphate in the cytosol. aspartate carbamoyltransferase (EC 2.1.3.2), encoded by 525341.3.peg.322.
- (S)-dihydroorotate + H2O <-> N-Carbamoyl-L-aspartate + H+ in the cytosol. Dihydroorotase (EC 3.5.2.3), encoded by 525341.3.peg.323.
- ATP + L-glutamine + H2O + UTP -> ADP + CTP + L-glutamate(1-) + 2 H+ + phosphate in the cytosol. CTP Synthase (Glutamine) (EC 6.3.4.2), encoded by 525341.3.peg.1067.
- (S)-dihydroorotate + Ubiquinone-8 -> Orotate + Ubiquinol-8 in the cytosol. dihydoorotic acid dehydrogenase (quinone8), encoded by 525341.3.peg.324.
- Orotate + 5-Phospho-alpha-D-ribose 1-diphosphate -> Orotidine 5-phosphate + Diphosphate in the cytosol. Orotidine-5-phosphate pyrophosphate phosphoribosyltransferase, encoded by 525341.3.peg.326.
- H+ + Orotidine 5-phosphate -> CO2 + UMP in the cytosol. Orotidine-5-Phosphate Decarboxylase (EC 4.1.1.23), encoded by 525341.3.peg.325.
- (S)-dihydroorotate + Menaquinone 8 -> Menaquinol 8 + Orotate in the cytosol. dihydroorotic acid (menaquinone-8), encoded by 525341.3.peg.324.
- (S)-dihydroorotate + Fumarate -> Orotate + Succinate in the cytosol. Fumarate dependent DHORD (EC 1.3.98.1), no gene assigned.
- (S)-dihydroorotate + O2 -> Hydrogen peroxide + Orotate in the cytosol. (S)-Dihydroorotateoxygen oxidoreductase (EC 1.3.99.11), encoded by 525341.3.peg.324.
- ATP + Uridine -> ADP + H+ + UMP in the cytosol. Uridine Kinase (ATP:Uridine) (EC 2.7.1.213, 2.7.1.48), encoded by 525341.3.peg.736.
- Cytidine + dCTP -> CMP + dCDP + H+ in the cytosol. cytidine kinase (dCTP:Cytidine), encoded by 525341.3.peg.736.
- Cytidine + dUTP -> CMP + dUDP + H+ in the cytosol. cytidine kinase (dUTP:Cytidine), encoded by 525341.3.peg.736.
- Cytidine + dATP -> CMP + dADP + H+ in the cytosol. cytidine kinase (dATP:Cytidine), encoded by 525341.3.peg.736.
- Cytidine + dGTP -> CMP + dGDP + H+ in the cytosol. cytidine kinase (dGTP:Cytidine), encoded by 525341.3.peg.736.
- Cytidine + dTTP -> CMP + dTDP + H+ in the cytosol. cytidine kinase (dTTP:Cytidine), encoded by 525341.3.peg.736.
- GTP + Uridine -> GDP + H+ + UMP in the cytosol. uridine kinase (GTP:Uridine) (EC 2.7.1.48), encoded by 525341.3.peg.736.
- ITP(3-) + Uridine -> H+ + IDP(3-) + UMP in the cytosol. Urik3 (EC 2.7.1.48), encoded by 525341.3.peg.736.
- Uridine + UTP -> H+ + UDP + UMP in the cytosol. uridine kinase (UTP:Uridine), encoded by 525341.3.peg.736.
- dCTP + Uridine -> dCDP + H+ + UMP in the cytosol. uridine kinase (dCTP:Uridine), encoded by 525341.3.peg.736.
- dUTP + Uridine -> dUDP + H+ + UMP in the cytosol. uridine kinase (dUTP:Uridine), encoded by 525341.3.peg.736.
- dATP + Uridine -> dADP + H+ + UMP in the cytosol. uridine kinase (dATP:Uridine), encoded by 525341.3.peg.736.
- dGTP + Uridine -> dGDP + H+ + UMP in the cytosol. uridine kinase (dGTP:Uridine), encoded by 525341.3.peg.736.
- dTTP + Uridine -> dTDP + H+ + UMP in the cytosol. uridine kinase (dTTP:Uridine), encoded by 525341.3.peg.736.
- alpha-D-Ribose 5-phosphate + uracil <-> H2O + Pseudouridine 5-phosphate in the cytosol. yUMP synthetase, encoded by (525341.3.peg.1311 and 525341.3.peg.907) or (525341.3.peg.1954 and 525341.3.peg.960).

Genes: 525341.3.peg.322, 525341.3.peg.1309, 525341.3.peg.1310, 525341.3.peg.288, 525341.3.peg.289, 525341.3.peg.1067, 525341.3.peg.324, 525341.3.peg.323, 525341.3.peg.325, 525341.3.peg.326, 525341.3.peg.736, 525341.3.peg.1311, 525341.3.peg.907, 525341.3.peg.1954, 525341.3.peg.960